One subsystem of AGORA 1.03 Streptococcus infantis ATCC 700779, a genome-scale metabolic model of Streptococcus infantis ATCC 700779: 15 reactions and 12 genes.

reaction | equation | compartment | EC | gene rule | PMID
NAD Kinase | ATP + NAD+ -> ADP + H+ + NADP+ | cytosol | 2.7.1.23 | g.3632.peg.531 | -
NAD kinase (dTTP) | dTTP + NAD+ -> dTDP + H+ + NADP+ | cytosol | 2.7.1.23 | g.3632.peg.531 | -
NAD Nucleosidase | H2O + NAD+ -> ADPribose + H+ + Nicotinamide | cytosol | 3.2.2.5, 3.2.2.6, 3.5.1.- | - | -
nicotinamidase | H2O + Nicotinamide -> Nicotinate + Ammonium | cytosol | 3.5.1.19 | g.3632.peg.22 | -
NAPRTase | H+ + Nicotinate + 5-Phospho-alpha-D-ribose 1-diphosphate -> Nicotinate D-ribonucleotide + Diphosphate | cytosol | 2.4.2.11 | g.3632.peg.112 | -
Nicotinate-Nucleotide Adenylyltransferase | ATP + H+ + Nicotinate D-ribonucleotide -> Deamino-NAD+ + Diphosphate | cytosol | 2.7.7.1, 2.7.7.18 | 889204.3.peg.211 | -
NAD synthase (nh3) | ATP + Deamino-NAD+ + Ammonium -> AMP + H+ + NAD+ + Diphosphate | cytosol | 6.3.1.5, 6.3.5.1 | 889204.3.peg.1193 | -
NAD Synthase (Glutamine-Hydrolysing) | ATP + Deamino-NAD+ + L-glutamine + H2O -> AMP + L-glutamate(1-) + H+ + NAD+ + Diphosphate | cytosol | 6.3.5.1 | - | -
Nicotinate-nucleotide dimethylbenzimidazole phosphoribosyltransferase | 5,6-Dimethylbenzimidazole + Nicotinate D-ribonucleotide -> N1-(5-Phospho-alpha-D-ribosyl)-5,6-dimethylbenzimidazole + H+ + Nicotinate | cytosol | 2.4.2.21 | unknown gene | -
nucleotide phosphatase | H+ + Nicotinate + alpha-D-Ribose 1-phosphate <-> Nicotinate D-ribonucleoside + phosphate | cytosol | 2.4.2.1 | g.3632.peg.398 or g.3632.peg.644 | -
Nicotinate D-Ribonucleotide Phosphohydrolase | H2O + Nicotinate D-ribonucleotide -> Nicotinate D-ribonucleoside + phosphate | cytosol | 3.1.3.-, 3.1.3.5 | g.3632.peg.1316 | -
Purine-Nucleoside Phosphorylase | phosphate + N-Ribosylnicotinamide <-> H+ + Nicotinamide + alpha-D-Ribose 1-phosphate | cytosol | 2.4.2, 2.4.2.1 | (g.3632.peg.644 or g.3632.peg.398) or g.3632.peg.644 | -
nicotinamide-nucleotide adenylyltransferase | ATP + H+ + NMN -> NAD+ + Diphosphate | cytosol | 2.7.7.1, 2.7.7.18 | g.3632.peg.281 or g.3632.peg.521 | -
NMN phosphatase | ADP + H+ + NMN -> ATP + N-Ribosylnicotinamide | cytosol | - | g.3632.peg.281 or g.3632.peg.256 | -
Nicotinate-Nucleotide Diphosphorylase (Carboxylating) | 2 H+ + 5-Phospho-alpha-D-ribose 1-diphosphate + quinolinate(2-) -> CO2 + Nicotinate D-ribonucleotide + Diphosphate | cytosol | 2.4.2.19 | g.3632.peg.512 | -

Genes: g.3632.peg.531, 889204.3.peg.1193, g.3632.peg.112, g.3632.peg.281, g.3632.peg.521, g.3632.peg.256, g.3632.peg.22, 889204.3.peg.211, g.3632.peg.512, g.3632.peg.398, g.3632.peg.644, g.3632.peg.1316

Subsystem: NAD metabolism